RNA polymerase - Streptomyces sp. ID38640
KEGG pathway stid03020
Organism: Streptomyces sp. ID38640 (Prokaryotes > Bacteria > Actinomycetota > Streptomyces)
Derived from the reference map by orthology, which does not show that the pathway is active here.
Only part of this genome's gene assignments is listed here.
Class: Genetic Information Processing > Transcription

Genes:
rpoB (G7Z12_20795): DNA-directed RNA polymerase subunit beta [K03043; EC 2.7.7.6]
